AGORA2 Blautia nov ERR1022295: Biotin metabolism
Organism: Blautia nov ERR1022295
4 reactions and 7 genes.

1. adenosylmethionine-8-amino-7-oxononanoate transaminase (AMAOTr), EC 2.6.1.62
   8-Amino-7-oxononanoate + S-Adenosyl-L-methionine <-> S-Adenosyl-4-methylthio-2-oxobutanoate + 7,8-Diaminononanoate  (cytosol)
   Genes: ERR1022295.contigs.RAST.CDS.2167

2. dethiobiotin synthase (DBTS), EC 6.3.3.3
   ATP + CO2 + 7,8-Diaminononanoate -> ADP + Dethiobiotin + 3 H+ + phosphate  (cytosol)
   Genes: ERR1022295.contigs.RAST.CDS.2168

3. Biotin synthase (BTS4), EC 2.8.1.6
   S-Adenosyl-L-methionine + Dethiobiotin + Sulfur -> Biotin + 5-Deoxyadenosine + H+ + L-methionine  (cytosol)
   Genes: ERR1022295.contigs.RAST.CDS.2169

4. biotin-carboxyl-carrier-protein:carbon-dioxide ligase (ADP-forming) (BTNCLi)
   Holocarboxylase (biotin covalent bound to Lys residue of apoC) + ATP + Bicarbonate -> ADP + Carboxybiotin-carboxyl-carrier protein + H+ + phosphate  (cytosol)
   Genes: unknown gene and ERR1022295.contigs.RAST.CDS.1127 and ERR1022295.contigs.RAST.CDS.1125 and (ERR1022295.contigs.RAST.CDS.1000 or ERR1022295.contigs.RAST.CDS.1067)